One subsystem of AGORA2 Treponema denticola ATCC 33521, a genome-scale metabolic model of Treponema denticola ATCC 33521, version 2.01: 4 reactions.

- L-Glutamate 1-semialdehyde <=> 5-Amino-4-oxopentanoate in the cytosol. glutamate-1-semialdehyde aminotransferase (EC 5.4.3.8), no gene assigned. MetaNetX MNXR2422.
- 2 5-Amino-4-oxopentanoate => 2 Water + proton + Porphobilinogen in the cytosol. Porphobilinogen Synthase (EC 4.2.1.24), no gene assigned. Rhea 24067; KEGG R00036; MetaNetX MNXR103095.
- Water + 4 Porphobilinogen => Hydroxymethylbilane + 4 Ammonium in the cytosol. Hydroxymethylbilane Synthase (EC 2.5.1.61, 4.3.1.8), no gene assigned. Rhea 13188; KEGG R00084; MetaNetX MNXR100658.
- Hydroxymethylbilane => Water + Uroporphyrinogen III in the cytosol. Uroporphyrinogen-Iii Synthase (EC 4.2.1.75), no gene assigned. KEGG R03165; MetaNetX MNXR105139.

Subsystem: Heme synthesis